AGORA2 Paraclostridium bifermentans WYM: CoA synthesis
Organism: Paraclostridium bifermentans WYM
9 reactions and 7 genes.
Reactions are grouped by the subsystem they have in other AGORA2 strains.

1. acyl-carrier protein synthase, EC 2.7.8.7
   apoprotein + CoA => acyl carrier protein + H+ + adenosine 3,5-bismonophosphate(4-)  (cytoplasm)
   Genes: Paraclostridium_bifermentans_WYM__.RAST.CDS.279

2. 3-methyl-2-oxobutanoate hydroxymethyltransferase, EC 2.1.2.11
   3-methyl-2-oxobutanoate + H2O + 5,10-Methylenetetrahydrofolate => 2-Dehydropantoate + 5,6,7,8-Tetrahydrofolate  (cytoplasm)
   Genes: Paraclostridium_bifermentans_WYM__.RAST.CDS.542

3. pantothenate synthase, EC 6.3.2.1
   beta-alanine + ATP + (R)-Pantoate => AMP + H+ + (R)-Pantothenate + Diphosphate  (cytoplasm)
   Genes: Paraclostridium_bifermentans_WYM__.RAST.CDS.541

4. Pantothenate Kinase, EC 2.7.1.33
   ATP + (R)-Pantothenate => D-4-Phosphopantothenate + ADP + H+  (cytoplasm)
   Genes: Paraclostridium_bifermentans_WYM__.RAST.CDS.1118

5. Phosphopantothenate-Cysteine Ligase, EC 6.3.2.-, 6.3.2.5
   D-4-Phosphopantothenate + ATP + L-cysteine => N-((R)-4-Phosphopantothenoyl)-L-cysteine + AMP + H+ + Diphosphate  (cytoplasm)
   Genes: Paraclostridium_bifermentans_WYM__.RAST.CDS.1909

6. Phosphopantothenoylcysteine Decarboxylase, EC 4.1.1.36
   N-((R)-4-Phosphopantothenoyl)-L-cysteine + H+ => CO2 + Pantetheine 4-phosphate  (cytoplasm)
   Genes: Paraclostridium_bifermentans_WYM__.RAST.CDS.1909 and Paraclostridium_bifermentans_WYM__.RAST.CDS.1909

7. Phosphopantetheine Adenylyltransferase (Ec 2.7.7.3)
   ATP + H+ + Pantetheine 4-phosphate => Dephospho-CoA + Diphosphate  (cytoplasm)
   Genes: Paraclostridium_bifermentans_WYM__.RAST.CDS.1928

8. Dephospho Coenzyme A Kinase, EC 2.7.1.24
   ATP + Dephospho-CoA => ADP + CoA + H+  (cytoplasm)
   Genes: Paraclostridium_bifermentans_WYM__.RAST.CDS.204

9. (R)-4-Phosphopantothenate:L-Cysteine Ligase Ec:6.3.2.5
   D-4-Phosphopantothenate + CTP + L-cysteine => N-((R)-4-Phosphopantothenoyl)-L-cysteine + CMP + H+ + Diphosphate  (cytoplasm)
   Genes: Paraclostridium_bifermentans_WYM__.RAST.CDS.1909